# Fructose and mannose metabolism - Arthrobacter sp. Hiyo4
KEGG pathway arty00051
Organism: Arthrobacter sp. Hiyo4 (Prokaryotes > Bacteria > Actinomycetota > Arthrobacter)
Derived from the reference map by orthology, which does not show that the pathway is active here.
Class: Metabolism > Carbohydrate metabolism

GDP-Man biosynthesis, Fru-6P => GDP-Man (module M01000, complete in this genome)
1. D-Fructose 6-phosphate <=> D-Mannose 6-phosphate. D-Mannose 6-phosphate <=> D-Fructose 6-phosphate (R00772, EC 5.3.1.8). Catalysed by mannose-6-phosphate isomerase: AHiyo4_13850, AHiyo4_34630.
2. D-Mannose 6-phosphate <=> D-Mannose 1-phosphate (R01818, EC 5.4.2.8). Catalysed by phosphomannomutase: AHiyo4_14670.
3. D-Mannose 1-phosphate => GDP-mannose. GTP + D-Mannose 1-phosphate <=> Diphosphate + GDP-mannose (R00885, EC 2.7.7.13). Catalysed by mannose-1-phosphate guanylyltransferase: AHiyo4_13160.

Further reactions
  GDP-mannose => GDP-4-dehydro-6-deoxy-D-mannose. GDP-mannose <=> GDP-4-dehydro-6-deoxy-D-mannose + H2O (R00888, EC 4.2.1.47). Catalysed by GDPmannose 4,6-dehydratase: AHiyo4_40180, AHiyo4_40190.
  D-Fructose => D-Fructose 6-phosphate. ATP + D-Fructose <=> ADP + D-Fructose 6-phosphate (R00760, EC 2.7.1.4). Catalysed by fructokinase: AHiyo4_02380.
  D-Fructose 6-phosphate => D-Fructose 1,6-bisphosphate. ATP + D-Fructose 6-phosphate <=> ADP + D-Fructose 1,6-bisphosphate (R00756, EC 2.7.1.11). Catalysed by ATP-dependent phosphofructokinase / diphosphate-dependent phosphofructokinase: AHiyo4_37010.
  D-Fructose 1,6-bisphosphate => D-Fructose 6-phosphate. D-Fructose 1,6-bisphosphate + H2O <=> D-Fructose 6-phosphate + Orthophosphate (R00762, EC 3.1.3.11). Catalysed by fructose-1,6-bisphosphatase II: AHiyo4_13820.
  D-Fructose 6-phosphate <=> D-Fructose 1,6-bisphosphate. Diphosphate + D-Fructose 6-phosphate <=> Orthophosphate + D-Fructose 1,6-bisphosphate (R00764, EC 2.7.1.90). Catalysed by ATP-dependent phosphofructokinase / diphosphate-dependent phosphofructokinase: AHiyo4_37010.
  D-Fructose 1,6-bisphosphate <=> D-Glyceraldehyde 3-phosphate. D-Fructose 1,6-bisphosphate <=> Glycerone phosphate + D-Glyceraldehyde 3-phosphate (R01068, EC 4.1.2.13). Catalysed by fructose-bisphosphate aldolase, class II: AHiyo4_05820.
  D-Glyceraldehyde 3-phosphate <=> Glycerone phosphate (R01015, EC 5.3.1.1). Catalysed by triosephosphate isomerase (TIM): AHiyo4_23050.
  D-Fructose 1-phosphate <=> Glycerone phosphate + D-Glyceraldehyde (R02568, EC 4.1.2.13). Catalysed by fructose-bisphosphate aldolase, class II: AHiyo4_05820.
  D-Fructose 1-phosphate => D-Fructose 1,6-bisphosphate. ATP + D-Fructose 1-phosphate <=> ADP + D-Fructose 1,6-bisphosphate (R13203, EC 2.7.1.56). Catalysed by 1-phosphofructokinase: AHiyo4_04240.
  D-Fructose => D-Fructose 1-phosphate. Protein N(pi)-phospho-L-histidine + D-Fructose <=> Protein histidine + D-Fructose 1-phosphate (R03232, EC 2.7.1.202). Catalysed by fructose PTS system EIIA component: AHiyo4_35150; fructose PTS system EIIBC or EIIC component: AHiyo4_04220.
  Fructan => D-Fructose. Fructan(n+1) + H2O <=> D-Fructose + Fructan(n) (R00879, EC 3.2.1.80). Catalysed by fructan beta-fructosidase: AHiyo4_07070.
  D-Sorbitol <=> D-Fructose. D-Sorbitol + NAD+ <=> D-Fructose + NADH + H+ (R00875, EC 1.1.1.14). Catalysed by L-iditol 2-dehydrogenase: AHiyo4_44510.
  alpha-D-Glucose <=> D-Fructose (R00878, EC 5.3.1.5). Catalysed by xylose isomerase: AHiyo4_22170.
  D-Sorbitol => alpha-D-Glucose. D-Sorbitol + Oxygen <=> alpha-D-Glucose + Hydrogen peroxide (R11620, EC 1.1.3.41). Catalysed by alditol oxidase: AHiyo4_22180.
  D-Allose 6-phosphate <=> D-Allulose 6-phosphate (R09030, EC 5.3.1.6). Catalysed by ribose 5-phosphate isomerase B: AHiyo4_49350.
  D-Mannitol 1-phosphate <=> Mannitol. D-Mannitol 1-phosphate + H2O <=> Mannitol + Orthophosphate (R02167, EC 3.1.3.22). Catalysed by mannitol-1-/sugar-/sorbitol-6-phosphatase: AHiyo4_07280.
  Mannitol => D-Mannitol 1-phosphate. Protein N(pi)-phospho-L-histidine + Mannitol <=> Protein histidine + D-Mannitol 1-phosphate (R02704, EC 2.7.1.197). Catalysed by mannitol PTS system EIICBA or EIICB component: AHiyo4_49900.

Modules complete in this genome
  GDP-Man biosynthesis, Fru-6P => GDP-Man (M01000)
